# Cardiolipin Biosynthesis CL(14:0/15:0/18:2(9Z,11Z)/19:0) (PW201114)

Organism: Homo sapiens
Category: Metabolic

## Description
Cardiolipin (CL) is an important component of the inner mitochondrial membrane where it constitutes about 20% of the total lipid composition. It is essential for the optimal function of numerous enzymes that are involved in mitochondrial energy metabolism (Wikipedia). Cardiolipin biosynthesis occurs mainly in the mitochondria, but there also exists an alternative synthesis route for CDP-diacylglycerol that takes place in the endoplasmic reticulum. This second route may supplement this pathway. All membrane-localized enzymes are coloured dark green in the image. First, dihydroxyacetone phosphate (or glycerone phosphate) from glycolysis is used by the cytosolic enzyme glycerol-3-phosphate dehydrogenase [NAD(+)] to synthesize sn-glycerol 3-phosphate. Second, the mitochondrial outer membrane enzyme glycerol-3-phosphate acyltransferase esterifies an acyl-group to the sn-1 position of sn-glycerol 3-phosphate to form 1-acyl-sn-glycerol 3-phosphate (lysophosphatidic acid or LPA). Third, the enzyme 1-acyl-sn-glycerol-3-phosphate acyltransferase converts LPA into phosphatidic acid (PA or 1,2-diacyl-sn-glycerol 3-phosphate) by esterifying an acyl-group to the sn-2 position of the glycerol backbone. PA is then transferred to the inner mitochondrial membrane to continue cardiolipin synthesis. Fourth, magnesium-dependent phosphatidate cytidylyltransferase catalyzes the conversion of PA into CDP-diacylglycerol. Fifth, CDP-diacylglycerol--glycerol-3-phosphate 3-phosphatidyltransferase synthesizes phosphatidylglycerophosphate (PGP). Sixth, phosphatidylglycerophosphatase and protein-tyrosine phosphatase dephosphorylates PGP to form phosphatidylglycerol (PG). Last, cardiolipin synthase catalyzes the synthesis of cardiolipin by transferring a phosphatidyl group from a second CDP-diacylglycerol to PG. It requires a divalent metal cation cofactor.

## References
PMID 16678169, PMID 21173190, PMID 22409430, PMID 18238778